One subsystem of AGORA2 Bifidobacterium breve MCC 1340, a genome-scale metabolic model of Bifidobacterium breve MCC 1340, version 2.01: 4 reactions and 2 genes.

- L-cysteinylglycine + Water -> L-cysteine + Glycine in the cytosol. Alanyl Aminopeptidase (Cys-Gly) (EC 3.4.11.1, 3.4.11.2, 3.4.11.23, 3.4.13.-, 3.4.13.18), encoded by BBM1340_RS01800 or BBM1340_RS05970.
- ATP + L-cysteine + L-glutamate -> ADP + gamma-L-Glutamyl-L-cysteine + proton + hydrogenphosphate in the cytosol. Gamma-Glutamylcysteine Synthetase (EC 6.3.2.2), no gene assigned.
- ATP + gamma-L-Glutamyl-L-cysteine + Glycine -> ADP + Reduced glutathione + proton + hydrogenphosphate in the cytosol. Glutathione Synthetase (EC 6.3.2.3), no gene assigned.
- L-cysteinylglycine + L-glutamate -> Reduced glutathione + Water in the cytosol. Gamma-glutamyltransferase (EC 2.3.2.2), no gene assigned.

Subsystem: Glutathione metabolism